Lactobacillus rhamnosus strain Lrh3 (Tjmoutinho/Lactobacillus): Glycerolipid metabolism
Organism: Lacticaseibacillus rhamnosus
3 reactions and 6 genes.
The model file names no subsystems; reactions are grouped by the subsystem or pathway that their identifiers have in BiGG, VMH, KEGG or MetaCyc, so a group may be only a fragment of its pathway.

1. glycerol:NAD+ 2-oxidoreductase (rxn00762_c), EC 1.1.1.6
   NAD + Glycerol <-> NADH + H+ + Glycerone  (cytosol)
   Genes: 47715_._157_._peg_._3111 or 47715_._157_._peg_._3111

2. ATP:glycerol 3-phosphotransferase (rxn00615_c), EC 2.7.1.30
   ATP + Glycerol <-> ADP + H+ + Glycerol-3-phosphate  (cytosol)
   Genes: 47715_._157_._peg_._2178 or 47715_._157_._peg_._2759 or 47715_._157_._peg_._2977

3. Glycerol:NAD+ oxidoreductase (rxn00763_c), EC 1.1.1.-, 1.1.1.1, 1.1.1.21
   NAD + Glycerol <-> NADH + H+ + D-Glyceraldehyde  (cytosol)
   Genes: 47715_._157_._peg_._3001 or 47715_._157_._peg_._3063

Genes: 47715_._157_._peg_._3111, 47715_._157_._peg_._2178, 47715_._157_._peg_._2759, 47715_._157_._peg_._2977, 47715_._157_._peg_._3001, 47715_._157_._peg_._3063